Glycolysis/gluconeogenesis in Mycobacterium avium subsp paratuberculosis S5
Subsystem of AGORA2 Mycobacterium avium subsp paratuberculosis S5, a genome-scale metabolic model of Mycobacterium avium subsp paratuberculosis S5, version 2.01. It holds 34 reactions and 75 genes.
Reactions are grouped by the subsystem they have in other AGORA2 strains.

1. alpha-D-Hexose 1-phosphate 1,6-phosphomutase
   alpha-D-Hexose 1-phosphate <=> alpha-D-Hexose 6-phosphate  (cytoplasm)
   Genes: D522_RS18510

2. alcohol dehydrogenase (ethanol), EC 1.1.1.1, 1.1.1.71
   Ethanol + NAD+ <=> Acetaldehyde + H+ + NADH  (cytoplasm)
   Genes: WP_003879036.1 or D522_RS19035 or D522_RS19010 or WP_003873252.1 or WP_003877947.1 or WP_003874174.1 or D522_RS09600 or D522_RS16385 or D522_RS09395 or D522_RS18565 or WP_003879036.1 or D522_RS19035 or D522_RS19010 or WP_003873252.1 or WP_003877947.1 or WP_003874174.1 or D522_RS09600 or D522_RS16385 or D522_RS09395 or D522_RS18565

3. Aldehyde Dehydrogenase (Acetaldehyde, NAD), EC 1.2.1.3, 1.2.1.5
   Acetaldehyde + H2O + NAD+ => Acetate + 2 H+ + NADH  (cytoplasm)
   Genes: WP_010948959.1 or WP_003878690.1 or WP_003875763.1 or D522_RS12705 or WP_003875492.1 or D522_RS18620 or D522_RS20695 or D522_RS04310 or D522_RS19350 or WP_003873756.1 or D522_RS03230 or WP_003875944.1 or D522_RS12025 or D522_RS05300 or WP_003875945.1 or D522_RS14725 or D522_RS12710 or WP_003874510.1 or WP_031350714.1

4. Acetyl Coenzyme A Synthetase, EC 6.2.1.1
   Acetate + ATP + CoA => Acetyl-CoA + AMP + Diphosphate  (cytoplasm)
   Genes: WP_003877063.1 or D522_RS02265

5. Thiamin diphosphate carboxylase
   Acetaldehyde + Thiamine diphosphate <=> Hydroxy ethyl Thiamin diphosphate  (cytoplasm)
   Genes: WP_003877322.1 or D522_RS04445 or D522_RS04445 or WP_003877322.1

6. Enolase, EC 4.2.1.11
   D-Glycerate 2-phosphate <=> H2O + Phosphoenolpyruvate  (cytoplasm)
   Genes: 1247747.5.1356_3.peg or 1247747.5.3540_3.peg

7. Pyruvate Kinase, EC 2.7.1.40
   ADP + H+ + Phosphoenolpyruvate => ATP + Pyruvate  (cytoplasm)
   Genes: 1247747.5.1708_36.peg

8. L-Lactate Dehydrogenase, EC 1.1.1.27
   L-lactate + NAD+ <=> H+ + NADH + Pyruvate  (cytoplasm)
   Genes: D522_RS09465 or D522_RS09465

9. Pyruvate,phosphate dikinase., EC 2.7.9.1
   ATP + phosphate + Pyruvate => AMP + H+ + Phosphoenolpyruvate + Diphosphate  (cytoplasm)
   Genes: WP_003875409.1 or D522_RS14065

10. phosphoenolpyruvate synthase, EC 2.7.9.2
   ATP + H2O + Pyruvate => AMP + 2 H+ + Phosphoenolpyruvate + phosphate  (cytoplasm)
   Genes: D522_RS09430 or D522_RS10535

11. fructose-1-phosphate kinase, EC 2.7.1.56
   ATP + D-Fructose 1-phosphate => ADP + D-Fructose 1,6-bisphosphate + H+  (cytoplasm)
   Genes: WP_003873610.1 or D522_RS21325

12. Fructose-Bisphosphate Aldolase, EC 4.1.2.13
   D-Fructose 1,6-bisphosphate <=> Dihydroxyacetone phosphate + Glyceraldehyde 3-phosphate  (cytoplasm)
   Genes: 1247747.5.4797_4.peg

13. Triose-Phosphate Isomerase, EC 5.3.1.1
   Dihydroxyacetone phosphate <=> Glyceraldehyde 3-phosphate  (cytoplasm)
   Genes: 1247747.5.1550_45.peg

14. Glyceraldehyde-3-Phosphate Dehydrogenase, EC 1.2.1.12, 1.2.1.59
   Glyceraldehyde 3-phosphate + NAD+ + phosphate <=> 3-Phospho-D-glyceroyl phosphate + H+ + NADH  (cytoplasm)
   Genes: 1247747.5.1548_11.peg

15. Acylphosphatase, EC 3.6.1.7
   3-Phospho-D-glyceroyl phosphate + H2O => 3-Phospho-D-glycerate + H+ + phosphate  (cytoplasm)
   Genes: D522_RS15835

16. D-Glycerate-3-phosphate phosphohydrolase
   3-Phospho-D-glycerate + H2O => D-glycerate + phosphate  (cytoplasm)
   Genes: D522_RS08470

17. D-Glyceraldehyde:NAD+ Oxidoreductase Ec:1.2.1.3
   D-Glyceraldehyde + H2O + NAD+ <=> D-glycerate + 2 H+ + NADH  (cytoplasm)
   Genes: D522_RS20695 or D522_RS18620 or WP_003875492.1 or D522_RS04310 or WP_003878690.1 or WP_010948959.1 or WP_003875763.1 or D522_RS12705 or D522_RS12025 or WP_003875945.1 or D522_RS05300 or WP_031350714.1 or D522_RS14725 or WP_003874510.1 or D522_RS12710 or D522_RS03230 or WP_003873756.1 or D522_RS19350 or WP_003875944.1

18. Phosphoglycerate Kinase, EC 2.7.2.3
   3-Phospho-D-glycerate + ATP <=> 3-Phospho-D-glyceroyl phosphate + ADP  (cytoplasm)
   Genes: 1247747.5.1549_30.peg

19. Diphosphoglyceromutase, EC 5.4.2.4
   3-Phospho-D-glyceroyl phosphate <=> 2,3-bisphosphonato-D-glycerate(5-) + H+  (cytoplasm)
   Genes: WP_003878987.1 or D522_RS18175 or D522_RS17870

20. Phosphoglycerate Mutase, EC 5.4.2.1, 5.4.2.11, 5.4.2.12
   D-Glycerate 2-phosphate <=> 3-Phospho-D-glycerate  (cytoplasm)
   Genes: 1247747.5.2364_33.peg or 1247747.5.2798_33.peg or 1247747.5.4452_33.peg

21. Fructose-Bisphosphatase, EC 3.1.3.11
   D-Fructose 1,6-bisphosphate + H2O => D-Fructose 6-phosphate + phosphate  (cytoplasm)
   Genes: 1247747.5.3049_10.peg

22. beta-D-Glucose 6-phosphate ketol-isomerase, EC 5.3.1.9
   beta-D-glucose 6-phosphate <=> D-Fructose 6-phosphate  (cytoplasm)
   Genes: D522_RS05840 or WP_003872837.1

23. Phosphofructokinase, EC 2.7.1.11
   ATP + D-Fructose 6-phosphate => ADP + D-Fructose 1,6-bisphosphate + H+  (cytoplasm)
   Genes: 1247747.5.3439_22.peg

24. Glucose-6-Phosphate Isomerase, EC 5.3.1.9
   D-Glucose 6-phosphate <=> D-Fructose 6-phosphate  (cytoplasm)
   Genes: 1247747.5.1250_27.peg

25. aldose 1-epimerase (glucose), reversible, EC 5.1.3.3
   beta D-glucose <=> D-glucose  (cytoplasm)
   Genes: D522_RS20170 or WP_003879239.1

26. Hexokinase (D-Glucose:ATP), EC 2.7.1.1, 2.7.1.2
   ATP + D-glucose => ADP + D-Glucose 6-phosphate + H+  (cytoplasm)

27. alpha-D-Glucose 6-phosphate ketol-isomerase, EC 5.3.1.9
   D-Glucose 6-phosphate <=> beta-D-glucose 6-phosphate  (cytoplasm)
   Genes: WP_003872837.1 or D522_RS05840

28. phosphoglucomutase, EC 5.4.2.2
   beta D-Glucose 1-phosphate <=> beta-D-glucose 6-phosphate  (cytoplasm)
   Genes: D522_RS18510 or D522_RS18510

29. Phosphoglucomutase, EC 5.4.2.2, 5.4.2.5, 5.4.2.8
   D-Glucose 1-phosphate <=> D-Glucose 6-phosphate  (cytoplasm)
   Genes: D522_RS16680 or D522_RS18510

30. glucose-1-phosphate adenylyltransferase, EC 2.7.7.27
   ATP + D-Glucose 1-phosphate + H+ => ADP alpha-D-glucoside(2-) + Diphosphate  (cytoplasm)
   Genes: (D522_RS13560 or WP_003878468.1) and unknown gene

31. pyruvate dehydrogenase (dihydrolipoamide dehydrogenase), EC 1.8.1.4
   dihydrolipoamide + NAD+ => H+ + lipoamide + NADH  (cytoplasm)
   Genes: D522_RS20715 or D522_RS18145

32. 3-Phospho-D-erythronate hydro-lyase
   3-Phospho-D-erythronate <=> H2O + Phosphoenol-4-deoxy-3-tetrulosonate  (cytoplasm)
   Genes: WP_003873634.1 or D522_RS21185

33. Phosphoenolpyruvate Carboxykinase (GTP), EC 4.1.1.32
   GTP + Oxaloacetate => CO2 + GDP + Phosphoenolpyruvate  (cytoplasm)
   Genes: 1247747.5.4112_21.peg or 1247747.5.4113_21.peg or 1247747.5.4114_21.peg

34. Phosphofructokinase, EC 2.7.1.11
   ATP + D-Tagatose 6-phosphate => ADP + H+ + D-Tagatose 1,6-biphosphate  (cytoplasm)
   Genes: D522_RS16120 or WP_003874997.1 or D522_RS21325 or WP_003873610.1

Genes: WP_003877063.1, D522_RS02265, D522_RS15835, D522_RS18510, WP_003879036.1, D522_RS19035, D522_RS19010, WP_003873252.1, WP_003877947.1, WP_003874174.1, D522_RS09600, D522_RS16385, D522_RS09395, D522_RS18565, WP_010948959.1, WP_003878690.1, WP_003875763.1, D522_RS12705, WP_003875492.1, D522_RS18620, D522_RS20695, D522_RS04310, D522_RS19350, WP_003873756.1, D522_RS03230, WP_003875944.1, D522_RS12025, D522_RS05300, WP_003875945.1, D522_RS14725, D522_RS12710, WP_003874510.1, WP_031350714.1, WP_003878987.1, D522_RS18175, D522_RS17870, 1247747.5.1356_3.peg, 1247747.5.3540_3.peg, 1247747.5.4797_4.peg, 1247747.5.3049_10.peg, WP_003873610.1, D522_RS21325, WP_003872837.1, D522_RS05840, D522_RS20170, WP_003879239.1, 1247747.5.1548_11.peg, D522_RS13560, WP_003878468.1, D522_RS08470, D522_RS09465, D522_RS20715, D522_RS18145, WP_003873634.1, D522_RS21185, 1247747.5.4112_21.peg, 1247747.5.4113_21.peg, 1247747.5.4114_21.peg, 1247747.5.3439_22.peg, D522_RS16120, WP_003874997.1, 1247747.5.1250_27.peg, 1247747.5.1549_30.peg, 1247747.5.2364_33.peg, 1247747.5.2798_33.peg, 1247747.5.4452_33.peg, D522_RS16680, WP_003875409.1, D522_RS14065, D522_RS09430, D522_RS10535, 1247747.5.1708_36.peg, WP_003877322.1, D522_RS04445, 1247747.5.1550_45.peg